EMBL GEMs Lactobacillus gastricus DSM 16045: Transport
Organism: Lactobacillus gastricus DSM 16045
67 reactions and 55 genes.
The model file names no subsystems; reactions are grouped by the subsystem or pathway that their identifiers have in BiGG, VMH, KEGG or MetaCyc, so a group may be only a fragment of its pathway.

1. 2  hydroxymethyl phenol transport inout via proton symport (2HXMPt6)
   H+ [extracellular space] + 2 Hydroxymethyl phenol [extracellular space] <=> H+ [cytosol] + 2 Hydroxymethyl phenol [cytosol]

2. 2 Phosphoglycolate transport inout via proton symport (2PGLYCt6)
   H+ [extracellular space] + 2-Phosphoglycolate [extracellular space] <=> 2-Phosphoglycolate [cytosol] + H+ [cytosol]

3. L arabinitol transport via passive diffusion (ABTt_1)
   L Arabinitol [extracellular space] <=> L Arabinitol [cytosol]

4. 4 aminobenzoate extracellular to cytosol (ABZtex)
   4-Aminobenzoate [extracellular space] <=> 4-Aminobenzoate [cytosol]

5. Agmatine/putrescine antiporter (periplasm) (AGMPTRCtpp)
   Putrescine [cytosol] + Agmatine [periplasm] <=> Agmatine [cytosol] + Putrescine [periplasm]
   Genes: WP_056937962.1

6. L-arabinose transport via proton symport (ARBt2r)
   L-Arabinose [extracellular space] + H+ [extracellular space] <=> L-Arabinose [cytosol] + H+ [cytosol]

7. Arbutin transport via PEPPyr PTS (ARBTpts)
   Phosphoenolpyruvate [cytosol] + Arbutin [extracellular space] => Arbutin 6-phosphate [cytosol] + Pyruvate [cytosol]
   Genes: WP_040467922.1 and WP_056936751.1 and WP_056937483.1

8. L asparagine reversible transport via proton symport (ASNt2r)
   L-Asparagine [extracellular space] + H+ [extracellular space] <=> L-Asparagine [cytosol] + H+ [cytosol]

9. Butanediol transport inout via proton symport (BTDt6_RR)
   H+ [extracellular space] + R R 2 3 Butanediol [extracellular space] => H+ [cytosol] + R R 2 3 Butanediol [cytosol]

10. Butanesulfonate transport via ABC system (BUTSabc)
   ATP [cytosol] + H2O [cytosol] + Butanesulfonate [extracellular space] => ADP [cytosol] + H+ [cytosol] + Phosphate [cytosol] + Butanesulfonate [cytosol]

11. Cadmium transport out via ABC system (CD2abc1), EC 3.6.3.46
   ATP [cytosol] + Cadmium [cytosol] + H2O [cytosol] => ADP [cytosol] + H+ [cytosol] + Phosphate [cytosol] + Cadmium [extracellular space]
   Genes: WP_056936504.1 or WP_056936892.1

12. Cadminum transport out via antiport (CD2t4)
   Cadmium [cytosol] + H+ [extracellular space] + Potassium [extracellular space] => H+ [cytosol] + Potassium [cytosol] + Cadmium [extracellular space]
   Genes: WP_056936604.1

13. Choline sulfate transport in via ABC system (CHOLSabc_1)
   ATP [cytosol] + H2O [cytosol] + Choline sulfate [extracellular space] => ADP [cytosol] + H+ [cytosol] + Phosphate [cytosol] + Choline sulfate [cytosol]

14. Citrate transport in via Ca complex (CITt14)
   Calcium [extracellular space] + Citrate [extracellular space] + H+ [extracellular space] => Calcium [cytosol] + Citrate [cytosol] + H+ [cytosol]
   Genes: WP_056937897.1

15. Cobalt transport via ABC system (COabc)
   ATP [cytosol] + H2O [cytosol] + Co2+ [extracellular space] => ADP [cytosol] + Co2+ [cytosol] + H+ [cytosol] + Phosphate [cytosol]
   Genes: WP_007121965.1 and WP_056937314.1 and WP_056937315.1

16. COAt
   CoA [extracellular space] <=> CoA [cytosol]

17. Copper export via ATPase (Cut1), EC 3.6.3.4
   ATP [cytosol] + Cu2+ [cytosol] + H2O [cytosol] => ADP [cytosol] + H+ [cytosol] + Phosphate [cytosol] + Cu2+ [extracellular space]
   Genes: WP_056936780.1 or WP_056937862.1

18. Cys Gly transport in via symport (CYSGLYt2ir)
   Cys-Gly [extracellular space] + H+ [extracellular space] => Cys-Gly [cytosol] + H+ [cytosol]

19. Diacetyl transport out via proton antiport (DACTt3)
   H+ [extracellular space] + Diacetyl [cytosol] => H+ [cytosol] + Diacetyl [extracellular space]

20. D-alanine transport via proton symport (DALAt2r)
   D-Alanine [extracellular space] + H+ [extracellular space] <=> D-Alanine [cytosol] + H+ [cytosol]
   Genes: WP_056936596.1 or WP_056937381.1 or WP_056937564.1

21. Dodecanoate transport via proton symport (DDCAt2pp)
   Dodecanoate (n-C12:0) [periplasm] + H+ [periplasm] => Dodecanoate (n-C12:0) [cytosol] + H+ [cytosol]
   Genes: WP_056936952.1

22. Dextrin transport in via proton symport (DEXTRINt2)
   H+ [extracellular space] + Dextrin [extracellular space] => H+ [cytosol] + Dextrin [cytosol]

23. D-serine transport via proton symport (DSERt2)
   H+ [extracellular space] + D-Serine [extracellular space] <=> H+ [cytosol] + D-Serine [cytosol]
   Genes: WP_056936596.1 or WP_056937381.1 or WP_056937564.1

24. Iron (II) transport via ABC system (FE2abc)
   ATP [cytosol] + H2O [cytosol] + Fe2+ [extracellular space] => ADP [cytosol] + Fe2+ [cytosol] + H+ [cytosol] + Phosphate [cytosol]
   Genes: WP_056937386.1 or WP_056937438.1

25. Ferric iron uptake, plasma membrane (FE3t)
   Fe3+ [extracellular space] => Fe3+ [cytosol]

26. Folate transport via proton simport (FOLt)
   H+ [extracellular space] + Folate [extracellular space] <=> H+ [cytosol] + Folate [cytosol]

27. D galactose transport in via proton symport (GALt2)
   D-Galactose [extracellular space] + H+ [extracellular space] => D-Galactose [cytosol] + H+ [cytosol]
   Genes: WP_056937731.1

28. D-glucosamine transport via PEP:Pyr PTS (GAMpts)
   Phosphoenolpyruvate [cytosol] + D-Glucosamine [extracellular space] => D-Glucosamine 6-phosphate [cytosol] + Pyruvate [cytosol]
   Genes: WP_040467922.1 and WP_056936751.1 and WP_056937719.1

29. D gluconate transport via proton symport (GLCNt2ir)
   H+ [extracellular space] + D Gluconate [extracellular space] => H+ [cytosol] + D Gluconate [cytosol]
   Genes: WP_056937159.1

30. D-gluconate transport via proton symport, reversible (GLCNt2r)
   D-Gluconate [extracellular space] + H+ [extracellular space] <=> D-Gluconate [cytosol] + H+ [cytosol]
   Genes: WP_056937159.1

31. D-glucuronate transport via proton symport, reversible (GLCURt2r)
   D-Glucuronate [extracellular space] + H+ [extracellular space] <=> D-Glucuronate [cytosol] + H+ [cytosol]

32. L-glutamine transport via ABC system (GLNabc), EC 3.6.3.21
   ATP [cytosol] + H2O [cytosol] + L-Glutamine [extracellular space] => ADP [cytosol] + L-Glutamine [cytosol] + H+ [cytosol] + Phosphate [cytosol]
   Genes: (WP_056936865.1 and WP_056936866.1 and WP_056936867.1) or (WP_040467861.1 and WP_056936728.1 and WP_056936729.1 and WP_056937380.1)

33. L-glutamate transport via ABC system (GLUabc), EC 3.6.3.21
   ATP [cytosol] + H2O [cytosol] + L-Glutamate [extracellular space] => ADP [cytosol] + L-Glutamate [cytosol] + H+ [cytosol] + Phosphate [cytosol]
   Genes: WP_056936910.1 and WP_056936947.1

34. Glycerol 3 phosphate transport in via proton symport (GLY3Pt2)
   Glycerol 3-phosphate [extracellular space] + H+ [extracellular space] => Glycerol 3-phosphate [cytosol] + H+ [cytosol]
   Genes: WP_056937539.1

35. Glycerol-3-phosphate : phosphate antiporter (GLYC3Pt6)
   Phosphate [cytosol] + Glycerol 3-phosphate [extracellular space] => Glycerol 3-phosphate [cytosol] + Phosphate [extracellular space]
   Genes: WP_056936742.1

36. Hexadecanoate transport via proton symport (HDCAt2pp)
   H+ [periplasm] + Hexadecanoate (n-C16:0) [periplasm] => H+ [cytosol] + Hexadecanoate (n-C16:0) [cytosol]
   Genes: WP_056937907.1

37. Mercury transport (HGt)
   Hg2+ [extracellular space] <=> Hg2+ [cytosol]
   Genes: WP_056936505.1

38. L histidine reversible transport via proton symport (HISt2r)
   H+ [extracellular space] + L-Histidine [extracellular space] <=> H+ [cytosol] + L-Histidine [cytosol]
   Genes: WP_056937619.1

39. Hydroquinone transport inout via proton symport (HQNt6)
   H+ [extracellular space] + Hydroquinone [extracellular space] <=> H+ [cytosol] + Hydroquinone [cytosol]

40. Indoleacetaldehyde transport  extracellular (ID3ACALDt)
   Indole 3 acetaldehyde [cytosol] <=> Indole 3 acetaldehyde [extracellular space]

41. L isoleucine reversible transport via proton symport (ILEt2r)
   H+ [extracellular space] + L-Isoleucine [extracellular space] <=> H+ [cytosol] + L-Isoleucine [cytosol]
   Genes: WP_056937694.1 or (WP_056937256.1 and WP_056937257.1)

42. Potassium transport via uniport (facilitated diffusion) (Kt1)
   Potassium [extracellular space] => Potassium [cytosol]
   Genes: WP_056937250.1

43. L leucine reversible transport via proton symport (LEUt2r)
   H+ [extracellular space] + L-Leucine [extracellular space] <=> H+ [cytosol] + L-Leucine [cytosol]
   Genes: WP_056937694.1 or (WP_056937256.1 and WP_056937257.1)

44. MAN1P transport inout via proton symport (MAN1Pt6)
   H+ [extracellular space] + D-Mannose 1-phosphate [extracellular space] <=> H+ [cytosol] + D-Mannose 1-phosphate [cytosol]

45. L-methionine transport via ABC system (METabc)
   ATP [cytosol] + H2O [cytosol] + L-Methionine [extracellular space] => ADP [cytosol] + H+ [cytosol] + L-Methionine [cytosol] + Phosphate [cytosol]
   Genes: (WP_056936873.1 and WP_056937039.1 and WP_056937480.1) or (WP_056936873.1 and WP_056937040.1 and WP_082601328.1)

46. L methionine S oxide transport via ABC system (METSabc)
   ATP [cytosol] + H2O [cytosol] + L Methionine S oxide [extracellular space] => ADP [cytosol] + H+ [cytosol] + Phosphate [cytosol] + L Methionine S oxide [cytosol]
   Genes: WP_056936873.1 and WP_056937039.1 and WP_056937480.1

47. L methionine R oxide transport via ABC system (METSRabc)
   ATP [cytosol] + H2O [cytosol] + L methionine R oxide [extracellular space] => ADP [cytosol] + H+ [cytosol] + Phosphate [cytosol] + L methionine R oxide [cytosol]
   Genes: WP_056936873.1 and WP_056937039.1 and WP_056937480.1

48. Magnesium transport via ABC system (MG2abc), EC 3.6.3.2
   ATP [cytosol] + H2O [cytosol] + Magnesium [extracellular space] => ADP [cytosol] + H+ [cytosol] + Magnesium [cytosol] + Phosphate [cytosol]
   Genes: WP_007121775.1

49. Manganese transport via ABC system (MNabc), EC 3.6.3.35
   ATP [cytosol] + H2O [cytosol] + Mn2+ [extracellular space] => ADP [cytosol] + H+ [cytosol] + Mn2+ [cytosol] + Phosphate [cytosol]
   Genes: WP_056936526.1 and WP_056937431.1

50. Manganese transport in via proton symport (MNt2)
   H+ [extracellular space] + Mn2+ [extracellular space] => H+ [cytosol] + Mn2+ [cytosol]
   Genes: WP_056937798.1

51. Sodium proton antiporter (H:NA is 2) (NAt3_2)
   Sodium [cytosol] + 2 H+ [extracellular space] => 2 H+ [cytosol] + Sodium [extracellular space]
   Genes: WP_056936918.1

52. Octadecanoate transport via proton symport (OCDCAt2pp)
   H+ [periplasm] + Octadecanoate (n-C18:0) [periplasm] => H+ [cytosol] + Octadecanoate (n-C18:0) [cytosol]

53. Octadecenoate transport via proton symport (OCDCEAt2pp)
   H+ [periplasm] + Octadecenoate (n-C18:1) [periplasm] => H+ [cytosol] + Octadecenoate (n-C18:1) [cytosol]

54. Oxalate transport in via proton symport (OXAt)
   H+ [extracellular space] + Oxalate [extracellular space] => H+ [cytosol] + Oxalate [cytosol]

55. Phosphate transport via ABC system (PIabc), EC 3.6.3.27
   ATP [cytosol] + H2O [cytosol] + Phosphate [extracellular space] => ADP [cytosol] + H+ [cytosol] + 2 Phosphate [cytosol]
   Genes: WP_056937361.1

56. Salicin transport via PEP:Pyr PTS (SALCpts)
   Phosphoenolpyruvate [cytosol] + Salicin [extracellular space] => Pyruvate [cytosol] + Salicin 6-phosphate [cytosol]
   Genes: WP_040467922.1 and WP_056936751.1 and WP_056937483.1

57. L serine reversible transport via proton symport (SERt2r)
   H+ [extracellular space] + L-Serine [extracellular space] <=> H+ [cytosol] + L-Serine [cytosol]
   Genes: WP_056936596.1 or WP_056937381.1 or WP_056937564.1

58. Sulfur diffusion (St)
   Sulfur [extracellular space] <=> Sulfur [cytosol]
   Genes: none (spontaneous)

59. Sucrose transport via PEP:Pyr PTS (SUCpts)
   Phosphoenolpyruvate [cytosol] + Sucrose [extracellular space] => Pyruvate [cytosol] + Sucrose 6-phosphate [cytosol]
   Genes: WP_056937754.1

60. Sulfate transport via ABC system (SULabc), EC 3.6.3.25
   ATP [cytosol] + H2O [cytosol] + Sulfate [extracellular space] => ADP [cytosol] + H+ [cytosol] + Phosphate [cytosol] + Sulfate [cytosol]
   Genes: WP_056936503.1

61. Tartrate/succinate antiporter (TARTRt7)
   Succinate [cytosol] + L-tartrate [extracellular space] <=> L-tartrate [cytosol] + Succinate [extracellular space]

62. Tetradecanoate transport via proton symport (TTDCAt2pp)
   H+ [periplasm] + Tetradecanoate (n-C14:0) [periplasm] => H+ [cytosol] + Tetradecanoate (n-C14:0) [cytosol]
   Genes: WP_056936952.1

63. Urate permease (URATEt_1)
   H+ [extracellular space] + Urate [extracellular space] <=> H+ [cytosol] + Urate [cytosol]
   Genes: WP_056937508.1

64. L valine reversible transport via proton symport (VALt2r)
   H+ [extracellular space] + L-Valine [extracellular space] <=> H+ [cytosol] + L-Valine [cytosol]
   Genes: WP_056937694.1 or (WP_056937256.1 and WP_056937257.1)

65. Xanthine transport in via proton symport (XANt2)
   H+ [extracellular space] + Xanthine [extracellular space] => H+ [cytosol] + Xanthine [cytosol]
   Genes: WP_056937508.1 or WP_056937845.1

66. Zinc transport out via antiport (ZN2t4)
   Zinc [cytosol] + H+ [extracellular space] + Potassium [extracellular space] => H+ [cytosol] + Potassium [cytosol] + Zinc [extracellular space]
   Genes: WP_056936604.1

67. Zinc transport via ABC system (ZNabc), EC 3.6.3.5
   ATP [cytosol] + H2O [cytosol] + Zinc [extracellular space] => ADP [cytosol] + H+ [cytosol] + Phosphate [cytosol] + Zinc [cytosol]
   Genes: WP_056936526.1 and WP_056937431.1

Genes: WP_056937962.1, WP_040467922.1, WP_056936751.1, WP_056937483.1, WP_056936504.1, WP_056936892.1, WP_056936604.1, WP_056937897.1, WP_007121965.1, WP_056937314.1, WP_056937315.1, WP_056936780.1, WP_056937862.1, WP_056936596.1, WP_056937381.1, WP_056937564.1, WP_056936952.1, WP_056937386.1, WP_056937438.1, WP_056937731.1, WP_056937719.1, WP_056937159.1, WP_056936865.1, WP_056936866.1, WP_056936867.1, WP_040467861.1, WP_056936728.1, WP_056936729.1, WP_056937380.1, WP_056936910.1, WP_056936947.1, WP_056937539.1, WP_056936742.1, WP_056937907.1, WP_056936505.1, WP_056937619.1, WP_056937694.1, WP_056937256.1, WP_056937257.1, WP_056937250.1, WP_056936873.1, WP_056937039.1, WP_056937480.1, WP_056937040.1, WP_082601328.1, WP_007121775.1, WP_056936526.1, WP_056937431.1, WP_056937798.1, WP_056936918.1, WP_056937361.1, WP_056937754.1, WP_056936503.1, WP_056937508.1, WP_056937845.1